Glycolate and Glyoxylate Degradation (SMP0406421)

Organism: Neisseria subflava NJ9703
Category: Metabolite Pathway / Metabolic
Propagated by homology from SMP0000847

Summary
Glycolic acid is introduced into the cytoplasm through either a glycolate / lactate:H+ symporter or a acetate / glycolate transporter. Once inside, glycolic acid reacts with an oxidized electron-transfer flavoprotein through a glycolate oxidase resulting in a reduced acceptor and glyoxylic acid. Glyoxylic acid can also be obtained from the introduction of glyoxylic acid. It can also be obtained from the metabolism of (S)-allantoin. S-allantoin is introduced into the cytoplasm through a purine and pyrimidine transporter(allantoin specific). Once inside, the compound reacts with water through a allantoinase resulting in hydrogen ion and allantoic acid. Allantoic acid then reacts with water and hydrogen ion through a allantoate amidohydrolase resulting in a carbon dioxide, ammonium and S-ureidoglycine. The latter compound reacts with water through a S-ureidoglycine aminohydrolase resulting in ammonium and S-ureidoglycolic acid which in turn reacts with a Ureidoglycolate lyase resulting in urea and glyoxylic acid. Glyoxylic acid can either be metabolized into L-malic acid by a reaction with acetyl-CoA and Water through a malate synthase G which also releases hydrogen ion and Coenzyme A. L-malic acid is then incorporated into the TCA cycle. Glyoxylic acid can also be metabolized by glyoxylate carboligase, releasing a carbon dioxide and tartronate semialdehyde. The latter compound is then reduced by an NADH driven tartronate semialdehyde reductase 2 resulting in glyceric acid. Glyceric acid is phosphorylated by a glycerate kinase 2 resulting in a 3-phosphoglyceric acid. This compound is then integrated into various other pathways: cysteine biosynthesis, serine biosynthesis and glycolysis and pyruvate dehydrogenase.